Glycine, serine, alanine, and threonine metabolism in an organism or community that the file does not name
Subsystem of Tepidimicrobiaceae_MAG_01_testmultiplegenomes (TheMEMOLab/SalmonMicrobialGenomeAtlas_SMGA), a genome-scale metabolic model of an organism or community that the file does not name. It holds 15 reactions and 16 genes.

1. aspartate kinase, irreversible (ASPKi)
   L-aspartate + ATP => 4-Phospho-L-aspartate + ADP  (cytosol)
   Genes: Tepidimicrobiaceae_MAG_01__testmultiplegenomes.RAST.CDS.816

2. aspartate-semialdehyde dehydrogenase (ASAD), EC 1.2.1.11
   L-Aspartate 4-semialdehyde + NADP+ + phosphate <=> 4-Phospho-L-aspartate + H+ + NADPH  (cytosol)
   Genes: Tepidimicrobiaceae_MAG_01__testmultiplegenomes.RAST.CDS.815

3. Glycine Hydroxymethyltransferase, Reversible (GHMT2r), EC 2.1.2.1
   L-serine + 5,6,7,8-Tetrahydrofolate <=> Glycine + H2O + 5,10-Methylenetetrahydrofolate  (cytosol)
   Genes: Tepidimicrobiaceae_MAG_01__testmultiplegenomes.RAST.CDS.1705

4. 5-aminolevulinate synthase (ALAS)
   Glycine + H+ + Succinyl-CoA => 5-Amino-4-oxopentanoate + CO2 + CoA  (cytosol)

5. glycine-cleavage complex (GCCa), EC 1.4.4.2
   Glycine + H+ + Lipoylprotein => S-Aminomethyldihydrolipoylprotein + CO2  (cytosol)
   Genes: Tepidimicrobiaceae_MAG_01__testmultiplegenomes.RAST.CDS.1209 or (Tepidimicrobiaceae_MAG_01__testmultiplegenomes.RAST.CDS.1208 or Tepidimicrobiaceae_MAG_01__testmultiplegenomes.RAST.CDS.1680)

6. glycine cleavage complex (GCCb), EC 2.1.2.10
   S-Aminomethyldihydrolipoylprotein + 5,6,7,8-Tetrahydrofolate => Dihydrolipolprotein + 5,10-Methylenetetrahydrofolate + Ammonium  (cytosol)
   Genes: Tepidimicrobiaceae_MAG_01__testmultiplegenomes.RAST.CDS.1679 and Tepidimicrobiaceae_MAG_01__testmultiplegenomes.RAST.CDS.1678

7. glycine-cleavage complex (GCCc), EC 1.8.1.4
   Dihydrolipolprotein + NAD+ => H+ + Lipoylprotein + NADH  (cytosol)
   Genes: Tepidimicrobiaceae_MAG_01__testmultiplegenomes.RAST.CDS.1210

8. glycine C-acetyltransferase (GLYAT), EC 2.3.1.29, 2.3.1.37
   Acetyl-CoA + Glycine <=> L-2-amino-3-oxobutanoic acid + CoA  (cytosol)
   Genes: Tepidimicrobiaceae_MAG_01__testmultiplegenomes.RAST.CDS.511

9. Threonine Aldolase (THRAr)
   L-threonine <=> Acetaldehyde + Glycine  (cytosol)
   Genes: Tepidimicrobiaceae_MAG_01__testmultiplegenomes.RAST.CDS.1606

10. homoserine dehydrogenase (NADH) (HSDx)
   L-homoserine + NAD+ <=> L-Aspartate 4-semialdehyde + H+ + NADH  (cytosol)
   Genes: Tepidimicrobiaceae_MAG_01__testmultiplegenomes.RAST.CDS.786

11. homoserine dehydrogenase (NADPH) (HSDy), EC 1.1.1.3
   L-homoserine + NADP+ <=> L-Aspartate 4-semialdehyde + H+ + NADPH  (cytosol)
   Genes: Tepidimicrobiaceae_MAG_01__testmultiplegenomes.RAST.CDS.786

12. 3-Phospho-D-glycerateNAD+ 2-oxidoreductase (PGCDr)
   3-Phospho-D-glycerate + NAD+ <=> 3-phosphonatooxypyruvate(3-) + H+ + NADH  (cytosol)
   Genes: Tepidimicrobiaceae_MAG_01__testmultiplegenomes.RAST.CDS.1267 or Tepidimicrobiaceae_MAG_01__testmultiplegenomes.RAST.CDS.1339

13. d_Serine deaminase (SERD_D), EC 4.3.1.18
   D-serine => Ammonium + Pyruvate  (cytosol)
   Genes: Tepidimicrobiaceae_MAG_01__testmultiplegenomes.RAST.CDS.1523

14. L-allo-Threonine Aldolase (THRA2i)
   L-Allo-threonine => Acetaldehyde + Glycine  (cytosol)
   Genes: Tepidimicrobiaceae_MAG_01__testmultiplegenomes.RAST.CDS.1606

15. L-threonine dehydrogenase (THRD), EC 1.1.1.103
   NAD+ + L-threonine => L-2-amino-3-oxobutanoic acid + H+ + NADH  (cytosol)
   Genes: Tepidimicrobiaceae_MAG_01__testmultiplegenomes.RAST.CDS.56

Genes: Tepidimicrobiaceae_MAG_01__testmultiplegenomes.RAST.CDS.815, Tepidimicrobiaceae_MAG_01__testmultiplegenomes.RAST.CDS.816, Tepidimicrobiaceae_MAG_01__testmultiplegenomes.RAST.CDS.1209, Tepidimicrobiaceae_MAG_01__testmultiplegenomes.RAST.CDS.1208, Tepidimicrobiaceae_MAG_01__testmultiplegenomes.RAST.CDS.1680, Tepidimicrobiaceae_MAG_01__testmultiplegenomes.RAST.CDS.1679, Tepidimicrobiaceae_MAG_01__testmultiplegenomes.RAST.CDS.1678, Tepidimicrobiaceae_MAG_01__testmultiplegenomes.RAST.CDS.1210, Tepidimicrobiaceae_MAG_01__testmultiplegenomes.RAST.CDS.1705, Tepidimicrobiaceae_MAG_01__testmultiplegenomes.RAST.CDS.511, Tepidimicrobiaceae_MAG_01__testmultiplegenomes.RAST.CDS.786, Tepidimicrobiaceae_MAG_01__testmultiplegenomes.RAST.CDS.1267, Tepidimicrobiaceae_MAG_01__testmultiplegenomes.RAST.CDS.1339, Tepidimicrobiaceae_MAG_01__testmultiplegenomes.RAST.CDS.1523, Tepidimicrobiaceae_MAG_01__testmultiplegenomes.RAST.CDS.1606, Tepidimicrobiaceae_MAG_01__testmultiplegenomes.RAST.CDS.56